A KEGG organism pathway
Organism: Streptococcus parasanguinis ATCC 15912 (Prokaryotes > Bacteria > Bacilli > Streptococcus) (part 2 of 4)
Derived from the reference map by orthology, which does not show that the pathway is active here.

[Reaction sequence 19]
(1) L-Serine <=> O-Acetyl-L-serine. L-Serine + Acetyl-CoA <=> O-Acetyl-L-serine + CoA (R00586, EC 2.3.1.30). Catalysed by serine O-acetyltransferase: cysE (HMPREF0833_11791).
(2) O-Acetyl-L-serine + Hydrogen sulfide <=> L-Cysteine. O-Acetyl-L-serine + Hydrogen sulfide <=> L-Cysteine + Acetate (R00897, EC 2.5.1.47). Catalysed by cysteine synthase: cysK (HMPREF0833_10001).

[Reaction sequence 20]
(1) Acetyl-CoA <=> Acetyl phosphate. Acetyl-CoA + Orthophosphate <=> CoA + Acetyl phosphate (R00230, EC 2.3.1.8). Catalysed by phosphate acetyltransferase: pta (HMPREF0833_10454).
(2) Acetyl phosphate <=> Acetate. ATP + Acetate <=> ADP + Acetyl phosphate (R00315, EC 2.7.2.1). Catalysed by acetate kinase: ackA (HMPREF0833_11663).

[Reaction sequence 21]
(1) Starch <=> D-Glucose 1-phosphate. Starch + Orthophosphate <=> Amylose + D-Glucose 1-phosphate (R02111, EC 2.4.1.1). Catalysed by glycogen phosphorylase: glgP (HMPREF0833_11417); 4-alpha-glucanotransferase: malQ (HMPREF0833_11418); pullulanase: pulA (HMPREF0833_10322), pulA (HMPREF0833_11424).
(2) D-Glucose 1-phosphate <=> D-Glucose 6-phosphate (R08639, EC 5.4.2.2). Catalysed by phosphoglucomutase: pgcA (HMPREF0833_10457).

[Reaction sequence 22 (genes listed for only part of it)]
(1) GTP <=> Formamidopyrimidine nucleoside triphosphate. GTP + H2O <=> Formamidopyrimidine nucleoside triphosphate (R00428, EC 3.5.4.16). Catalysed by GTP cyclohydrolase IA: folE (HMPREF0833_11667).
(2) Formamidopyrimidine nucleoside triphosphate <=> 2,5-Diaminopyrimidine nucleoside triphosphate. Formamidopyrimidine nucleoside triphosphate + H2O <=> 2,5-Diaminopyrimidine nucleoside triphosphate + Formate (R05046, EC 3.5.4.16). Catalysed by GTP cyclohydrolase IA: folE.
(3) 2,5-Diaminopyrimidine nucleoside triphosphate <=> 2,5-Diamino-6-(5'-triphosphoryl-3',4'-trihydroxy-2'-oxopentyl)-amino-4-oxopyrimidine (R05048, EC 3.5.4.16). Catalysed by GTP cyclohydrolase IA: folE.
(4) 2,5-Diamino-6-(5'-triphosphoryl-3',4'-trihydroxy-2'-oxopentyl)-amino-4-oxopyrimidine <=> 7,8-Dihydroneopterin 3'-triphosphate. 7,8-Dihydroneopterin 3'-triphosphate + H2O <=> 2,5-Diamino-6-(5'-triphosphoryl-3',4'-trihydroxy-2'-oxopentyl)-amino-4-oxopyrimidine (R04639, EC 3.5.4.16). Catalysed by GTP cyclohydrolase IA: folE.
(5) 7,8-Dihydroneopterin 3'-triphosphate <=> Dihydroneopterin phosphate. Reaction R04638. No gene is listed for this step.
(6) Dihydroneopterin phosphate <=> 7,8-Dihydroneopterin. Reaction R04621. No gene is listed for this step.
(7) 7,8-Dihydroneopterin <=> 6-(Hydroxymethyl)-7,8-dihydropterin. 7,8-Dihydroneopterin <=> Glycolaldehyde + 6-(Hydroxymethyl)-7,8-dihydropterin (R03504, EC 4.1.2.25). Catalysed by dihydroneopterin aldolase / 2-amino-4-hydroxy-6-hydroxymethyldihydropteridine diphosphokinase: folK (HMPREF0833_11668).
(8) 6-(Hydroxymethyl)-7,8-dihydropterin <=> 6-Hydroxymethyl-7,8-dihydropterin diphosphate. ATP + 6-(Hydroxymethyl)-7,8-dihydropterin <=> AMP + 6-Hydroxymethyl-7,8-dihydropterin diphosphate (R03503, EC 2.7.6.3). Catalysed by dihydroneopterin aldolase / 2-amino-4-hydroxy-6-hydroxymethyldihydropteridine diphosphokinase: folK.
(9) From the product of step 7: 6-(Hydroxymethyl)-7,8-dihydropterin <=> Dihydropteroate. 6-(Hydroxymethyl)-7,8-dihydropterin + 4-Aminobenzoate <=> Dihydropteroate + H2O (R03066, EC 2.5.1.15). Catalysed by dihydropteroate synthase: folP (HMPREF0833_11665).
(10) From the product of step 8: 6-Hydroxymethyl-7,8-dihydropterin diphosphate <=> Dihydropteroate. 6-Hydroxymethyl-7,8-dihydropterin diphosphate + 4-Aminobenzoate <=> Diphosphate + Dihydropteroate (R03067, EC 2.5.1.15). Catalysed by dihydropteroate synthase: folP.
(11) Dihydropteroate <=> Dihydrofolate. ATP + Dihydropteroate + L-Glutamate <=> ADP + Orthophosphate + Dihydrofolate (R02237, EC 6.3.2.12, 6.3.2.17). Catalysed by dihydrofolate synthase / folylpolyglutamate synthase: folC (HMPREF0833_11396), folC (HMPREF0833_11666).
(12) Dihydrofolate <=> Tetrahydrofolate. Tetrahydrofolate + NAD+ <=> Dihydrofolate + NADH + H+ (R00936, EC 1.5.1.3). Catalysed by dihydrofolate reductase: folA (HMPREF0833_10581). Alternatively: Tetrahydrofolate + NADP+ <=> Dihydrofolate + NADPH + H+ (R00939, EC 1.5.1.3). Catalysed by dihydrofolate reductase: folA.

[Reaction sequence 23 (genes listed for only part of it)]
(1) beta-D-Glucose 6-phosphate <=> D-Glucono-1,5-lactone 6-phosphate. Reaction R02736 (zwf), as in step 1 of reaction sequence 9. Alternatively: Reaction R10907 (zwf), as in step 1 of reaction sequence 9.
(2) D-Glucono-1,5-lactone 6-phosphate <=> 6-Phospho-D-gluconate. Reaction R02035 (HMPREF0833_10833), as in step 2 of reaction sequence 9.
(3) 6-Phospho-D-gluconate <=> D-Ribulose 5-phosphate. Reaction R01528 (gnd), as in step 3 of reaction sequence 9. Alternatively: Reaction R10221 (gnd), as in step 3 of reaction sequence 9.
(4) D-Ribulose 5-phosphate <=> D-Xylulose 5-phosphate (R01529, EC 5.1.3.1). Catalysed by ribulose-phosphate 3-epimerase: rpe (HMPREF0833_11274).
(5) From the product of step 3: D-Ribulose 5-phosphate <=> D-Ribose 5-phosphate. D-Ribose 5-phosphate <=> D-Ribulose 5-phosphate (R01056, EC 5.3.1.6). Catalysed by ribose 5-phosphate isomerase A: rpiA (HMPREF0833_10405).
(6) D-Ribose 5-phosphate + D-Xylulose 5-phosphate <=> Sedoheptulose 7-phosphate + D-Glyceraldehyde 3-phosphate. Reaction R01641. No gene is listed for this step.
(7) Sedoheptulose 7-phosphate + D-Glyceraldehyde 3-phosphate <=> D-Erythrose 4-phosphate + D-Fructose 6-phosphate (R08575, EC 2.2.1.2). Catalysed by transaldolase: HMPREF0833_11717.
(8) D-Erythrose 4-phosphate + D-Xylulose 5-phosphate <=> D-Fructose 6-phosphate + D-Glyceraldehyde 3-phosphate. Reaction R01067. No gene is listed for this step.
(9) D-Fructose 6-phosphate <=> alpha-D-Glucose 6-phosphate. Reaction R13199 (pgi), as in step 2 of reaction sequence 4.
(10) alpha-D-Glucose 6-phosphate <=> beta-D-Glucose 6-phosphate (R02739, EC 5.3.1.9). Catalysed by glucose-6-phosphate isomerase: pgi.

[Reaction sequence 24 (genes listed for only part of it)]
(1) CO2 + D-Ribulose 1,5-bisphosphate <=> 3-Phospho-D-glycerate. Reaction R00024. No gene is listed for this step.
(2) 3-Phospho-D-glycerate <=> 3-Phospho-D-glyceroyl phosphate. Reaction R01512 (pgk), as in step 7 of reaction sequence 4.
(3) 3-Phospho-D-glyceroyl phosphate <=> D-Glyceraldehyde 3-phosphate. Reaction R01061 (gap), as in step 6 of reaction sequence 4.
(4) D-Glyceraldehyde 3-phosphate <=> Glycerone phosphate. Reaction R01015 (tpiA), as in step 5 of reaction sequence 4.
(5) D-Glyceraldehyde 3-phosphate + Glycerone phosphate <=> D-Fructose 1,6-bisphosphate. Reaction R01068 (fba), as in step 4 of reaction sequence 4.
(6) D-Fructose 1,6-bisphosphate <=> D-Fructose 6-phosphate. D-Fructose 1,6-bisphosphate + H2O <=> D-Fructose 6-phosphate + Orthophosphate (R00762, EC 3.1.3.11). Catalysed by fructose-1,6-bisphosphatase III: HMPREF0833_10702.
(7) D-Fructose 6-phosphate + D-Glyceraldehyde 3-phosphate <=> D-Erythrose 4-phosphate + D-Xylulose 5-phosphate. Reaction R01067. No gene is listed for this step.
(8) D-Erythrose 4-phosphate + Glycerone phosphate <=> Sedoheptulose 1,7-bisphosphate. Sedoheptulose 1,7-bisphosphate <=> Glycerone phosphate + D-Erythrose 4-phosphate (R01829, EC 4.1.2.13). Catalysed by fructose-bisphosphate aldolase, class II: fba.
(9) From the product of step 7: D-Erythrose 4-phosphate + D-Fructose 6-phosphate <=> Sedoheptulose 7-phosphate + D-Glyceraldehyde 3-phosphate. Reaction R08575 (HMPREF0833_11717), as in step 7 of reaction sequence 23.
(10) From the product of step 8: Sedoheptulose 1,7-bisphosphate <=> Sedoheptulose 7-phosphate. Reaction R01845. No gene is listed for this step.
(11) Sedoheptulose 7-phosphate + D-Glyceraldehyde 3-phosphate <=> D-Ribose 5-phosphate + D-Xylulose 5-phosphate. Reaction R01641. No gene is listed for this step.
(12) D-Ribose 5-phosphate <=> D-Ribulose 5-phosphate. Reaction R01056 (rpiA), as in step 5 of reaction sequence 23.
(13) From the product of step 11: D-Xylulose 5-phosphate <=> D-Ribulose 5-phosphate. Reaction R01529 (rpe), as in step 4 of reaction sequence 23.
(14) D-Ribulose 5-phosphate <=> D-Ribulose 1,5-bisphosphate. Reaction R01523. No gene is listed for this step.

[Reaction sequence 25 (genes listed for only part of it)]
(1) L-Aspartate <=> 4-Phospho-L-aspartate. Reaction R00480 (HMPREF0833_11941), as in step 1 of reaction sequence 5.
(2) 4-Phospho-L-aspartate <=> L-Aspartate 4-semialdehyde. Reaction R02291 (asd), as in step 2 of reaction sequence 5.
(3) L-Aspartate 4-semialdehyde <=> (2S,4S)-4-Hydroxy-2,3,4,5-tetrahydrodipicolinate. L-Aspartate 4-semialdehyde + Pyruvate <=> (2S,4S)-4-Hydroxy-2,3,4,5-tetrahydrodipicolinate + H2O (R10147, EC 4.3.3.7). Catalysed by 4-hydroxy-tetrahydrodipicolinate synthase: dapA (HMPREF0833_10527).
(4) (2S,4S)-4-Hydroxy-2,3,4,5-tetrahydrodipicolinate <=> 2,3,4,5-Tetrahydrodipicolinate. 2,3,4,5-Tetrahydrodipicolinate + NAD+ + H2O <=> (2S,4S)-4-Hydroxy-2,3,4,5-tetrahydrodipicolinate + NADH + H+ (R04198, EC 1.17.1.8). Catalysed by 4-hydroxy-tetrahydrodipicolinate reductase: dapB (HMPREF0833_10587). Alternatively: 2,3,4,5-Tetrahydrodipicolinate + NADP+ + H2O <=> (2S,4S)-4-Hydroxy-2,3,4,5-tetrahydrodipicolinate + NADPH + H+ (R04199, EC 1.17.1.8). Catalysed by 4-hydroxy-tetrahydrodipicolinate reductase: dapB.
(5) 2,3,4,5-Tetrahydrodipicolinate <=> N-Acetyl-L-2-amino-6-oxopimelate. Reaction R04364. No gene is listed for this step.
(6) N-Acetyl-L-2-amino-6-oxopimelate <=> N6-Acetyl-LL-2,6-diaminoheptanedioate. N6-Acetyl-LL-2,6-diaminoheptanedioate + 2-Oxoglutarate <=> N-Acetyl-L-2-amino-6-oxopimelate + L-Glutamate (R04467, EC 2.6.1.-). Catalysed by aminotransferase: HMPREF0833_11499.
(7) N6-Acetyl-LL-2,6-diaminoheptanedioate <=> LL-2,6-Diaminoheptanedioate. N6-Acetyl-LL-2,6-diaminoheptanedioate + H2O <=> Acetate + LL-2,6-Diaminoheptanedioate (R02733, EC 3.5.1.47). Catalysed by N-acetyldiaminopimelate deacetylase: HMPREF0833_11334.
(8) LL-2,6-Diaminoheptanedioate <=> meso-2,6-Diaminoheptanedioate. Reaction R02735. No gene is listed for this step.
(9) meso-2,6-Diaminoheptanedioate <=> L-Lysine. meso-2,6-Diaminoheptanedioate <=> L-Lysine + CO2 (R00451, EC 4.1.1.20). Catalysed by diaminopimelate decarboxylase: HMPREF0833_11035.

[Reaction sequence 26 (genes listed for only part of it)]
(1) L-Aspartate <=> 4-Phospho-L-aspartate. Reaction R00480 (HMPREF0833_11941), as in step 1 of reaction sequence 5.
(2) 4-Phospho-L-aspartate <=> L-Aspartate 4-semialdehyde. Reaction R02291 (asd), as in step 2 of reaction sequence 5.
(3) L-Aspartate 4-semialdehyde <=> (2S,4S)-4-Hydroxy-2,3,4,5-tetrahydrodipicolinate. Reaction R10147 (dapA), as in step 3 of reaction sequence 25.
(4) (2S,4S)-4-Hydroxy-2,3,4,5-tetrahydrodipicolinate <=> 2,3,4,5-Tetrahydrodipicolinate. Reaction R04198 (dapB), as in step 4 of reaction sequence 25. Alternatively: Reaction R04199 (dapB), as in step 4 of reaction sequence 25.
(5) 2,3,4,5-Tetrahydrodipicolinate <=> N-Succinyl-2-L-amino-6-oxoheptanedioate. Succinyl-CoA + 2,3,4,5-Tetrahydrodipicolinate + H2O <=> CoA + N-Succinyl-2-L-amino-6-oxoheptanedioate (R04365, EC 2.3.1.117). Catalysed by 2,3,4,5-tetrahydropyridine-2,6-dicarboxylate N-succinyltransferase: dapD (HMPREF0833_11335).
(6) N-Succinyl-2-L-amino-6-oxoheptanedioate <=> N-Succinyl-LL-2,6-diaminoheptanedioate. Reaction R04475. No gene is listed for this step.
(7) N-Succinyl-LL-2,6-diaminoheptanedioate <=> LL-2,6-Diaminoheptanedioate. N-Succinyl-LL-2,6-diaminoheptanedioate + H2O <=> Succinate + LL-2,6-Diaminoheptanedioate (R02734, EC 3.5.1.18). Catalysed by succinyl-diaminopimelate desuccinylase: HMPREF0833_11083.
(8) LL-2,6-Diaminoheptanedioate <=> meso-2,6-Diaminoheptanedioate. Reaction R02735. No gene is listed for this step.
(9) meso-2,6-Diaminoheptanedioate <=> L-Lysine. Reaction R00451 (HMPREF0833_11035), as in step 9 of reaction sequence 25.

[Reaction sequence 27]
(1) L-Glutamine <=> Carbamoyl phosphate. 2 ATP + L-Glutamine + HCO3- + H2O <=> 2 ADP + Orthophosphate + L-Glutamate + Carbamoyl phosphate (R00575, EC 6.3.5.5). Catalysed by carbamoyl-phosphate synthase large subunit: HMPREF0833_10608; carbamoyl-phosphate synthase small subunit: carA (HMPREF0833_10609).
(2) Carbamoyl phosphate <=> N-Carbamoyl-L-aspartate. Carbamoyl phosphate + L-Aspartate <=> Orthophosphate + N-Carbamoyl-L-aspartate (R01397, EC 2.1.3.2). Catalysed by aspartate carbamoyltransferase catalytic subunit: pyrB (HMPREF0833_10610).
(3) N-Carbamoyl-L-aspartate <=> (S)-Dihydroorotate. (S)-Dihydroorotate + H2O <=> N-Carbamoyl-L-aspartate (R01993, EC 3.5.2.3). Catalysed by dihydroorotase: HMPREF0833_10424.
(4) (S)-Dihydroorotate <=> Orotate. (S)-Dihydroorotate + Fumarate <=> Orotate + Succinate (R01867, EC 1.3.98.1). Catalysed by dihydroorotate dehydrogenase (fumarate): HMPREF0833_11208. Alternatively: (S)-Dihydroorotate + NAD+ <=> Orotate + H+ + NADH (R01869, EC 1.3.1.14). Catalysed by dihydroorotate dehydrogenase electron transfer subunit: HMPREF0833_10416; dihydroorotate dehydrogenase (NAD+) catalytic subunit: HMPREF0833_10417.
(5) Orotate + 5-Phospho-alpha-D-ribose 1-diphosphate <=> Orotidine 5'-phosphate. Orotidine 5'-phosphate + Diphosphate <=> Orotate + 5-Phospho-alpha-D-ribose 1-diphosphate (R01870, EC 2.4.2.10). Catalysed by orotate phosphoribosyltransferase: pyrE (HMPREF0833_10419).
(6) Orotidine 5'-phosphate <=> UMP. Orotidine 5'-phosphate <=> UMP + CO2 (R00965, EC 4.1.1.23). Catalysed by orotidine-5'-phosphate decarboxylase: pyrF (HMPREF0833_10418).

[Reaction sequence 28 (genes listed for only part of it)]
(1) Phosphoenolpyruvate + D-Erythrose 4-phosphate <=> 2-Dehydro-3-deoxy-D-arabino-heptonate 7-phosphate. Phosphoenolpyruvate + D-Erythrose 4-phosphate + H2O <=> 2-Dehydro-3-deoxy-D-arabino-heptonate 7-phosphate + Orthophosphate (R01826, EC 2.5.1.54). Catalysed by 3-deoxy-7-phosphoheptulonate synthase: HMPREF0833_11104.
(2) 2-Dehydro-3-deoxy-D-arabino-heptonate 7-phosphate <=> 3-Dehydroquinate. 2-Dehydro-3-deoxy-D-arabino-heptonate 7-phosphate <=> 3-Dehydroquinate + Orthophosphate (R03083, EC 4.2.3.4). Catalysed by 3-dehydroquinate synthase: aroB (HMPREF0833_10328).
(3) 3-Dehydroquinate <=> 3-Dehydroshikimate. 3-Dehydroquinate <=> 3-Dehydroshikimate + H2O (R03084, EC 4.2.1.10). Catalysed by 3-dehydroquinate dehydratase I: aroD (HMPREF0833_10326).
(4) 3-Dehydroshikimate <=> Shikimate. Reaction R02413. No gene is listed for this step.
(5) Shikimate <=> Shikimate 3-phosphate. ATP + Shikimate <=> ADP + Shikimate 3-phosphate (R02412, EC 2.7.1.71). Catalysed by shikimate kinase: aroK (HMPREF0833_10333).
(6) Shikimate 3-phosphate <=> 5-O-(1-Carboxyvinyl)-3-phosphoshikimate. Phosphoenolpyruvate + Shikimate 3-phosphate <=> Orthophosphate + 5-O-(1-Carboxyvinyl)-3-phosphoshikimate (R03460, EC 2.5.1.19). Catalysed by 3-phosphoshikimate 1-carboxyvinyltransferase: aroA (HMPREF0833_10332).
(7) 5-O-(1-Carboxyvinyl)-3-phosphoshikimate <=> Chorismate. 5-O-(1-Carboxyvinyl)-3-phosphoshikimate <=> Chorismate + Orthophosphate (R01714, EC 4.2.3.5). Catalysed by chorismate synthase: aroC (HMPREF0833_10329).

[Reaction sequence 29 (genes listed for only part of it)]
(1) Malonyl-[acyl-carrier protein] <=> Malonyl-[acp] methyl ester. Reaction R09543. No gene is listed for this step.
(2) Malonyl-[acp] methyl ester <=> 3-Ketoglutaryl-[acp] methyl ester. Malonyl-[acp] methyl ester + Malonyl-[acyl-carrier protein] <=> 3-Ketoglutaryl-[acp] methyl ester + CO2 + Acyl-carrier protein (R10115, EC 2.3.1.179). Catalysed by 3-oxoacyl-[acyl-carrier-protein] synthase II: fabF.
(3) 3-Ketoglutaryl-[acp] methyl ester <=> 3-Hydroxyglutaryl-[acp] methyl ester. 3-Ketoglutaryl-[acp] methyl ester + NADPH + H+ <=> 3-Hydroxyglutaryl-[acp] methyl ester + NADP+ (R10116, EC 1.1.1.100). Catalysed by 3-oxoacyl-[acyl-carrier protein] reductase: HMPREF0833_10136, fabG.
(4) 3-Hydroxyglutaryl-[acp] methyl ester <=> Enoylglutaryl-[acp] methyl ester. 3-Hydroxyglutaryl-[acp] methyl ester <=> Enoylglutaryl-[acp] methyl ester + H2O (R10117, EC 4.2.1.59). Catalysed by 3-hydroxyacyl-[acyl-carrier-protein] dehydratase: fabZ.
(5) Enoylglutaryl-[acp] methyl ester <=> Glutaryl-[acp] methyl ester. Reaction R10118. No gene is listed for this step.
(6) Glutaryl-[acp] methyl ester <=> 3-Ketopimeloyl-[acp] methyl ester. Glutaryl-[acp] methyl ester + Malonyl-[acyl-carrier protein] <=> 3-Ketopimeloyl-[acp] methyl ester + CO2 + Acyl-carrier protein (R10119, EC 2.3.1.179). Catalysed by 3-oxoacyl-[acyl-carrier-protein] synthase II: fabF.
(7) 3-Ketopimeloyl-[acp] methyl ester <=> 3-Hydroxypimeloyl-[acp] methyl ester. 3-Ketopimeloyl-[acp] methyl ester + NADPH + H+ <=> 3-Hydroxypimeloyl-[acp] methyl ester + NADP+ (R10120, EC 1.1.1.100). Catalysed by 3-oxoacyl-[acyl-carrier protein] reductase: HMPREF0833_10136, fabG.
(8) 3-Hydroxypimeloyl-[acp] methyl ester <=> Enoylpimeloyl-[acp] methyl ester. 3-Hydroxypimeloyl-[acp] methyl ester <=> Enoylpimeloyl-[acp] methyl ester + H2O (R10121, EC 4.2.1.59). Catalysed by 3-hydroxyacyl-[acyl-carrier-protein] dehydratase: fabZ.
(9) Enoylpimeloyl-[acp] methyl ester <=> Pimeloyl-[acyl-carrier protein] methyl ester. Reaction R10122. No gene is listed for this step.
(10) Pimeloyl-[acyl-carrier protein] methyl ester <=> Pimeloyl-[acyl-carrier protein]. Reaction R09725. No gene is listed for this step.

[Reaction sequence 30 (genes listed for only part of it)]
(1) Acetyl-CoA <=> Acetoacetyl-CoA. Reaction R00238. No gene is listed for this step.
(2) Acetoacetyl-CoA + Acetyl-CoA <=> (S)-3-Hydroxy-3-methylglutaryl-CoA. (S)-3-Hydroxy-3-methylglutaryl-CoA + CoA <=> Acetyl-CoA + H2O + Acetoacetyl-CoA (R01978, EC 2.3.3.10). Catalysed by hydroxymethylglutaryl-CoA synthase: HMPREF0833_11226.
(3) (S)-3-Hydroxy-3-methylglutaryl-CoA <=> (R)-Mevalonate. Reaction R02082. No gene is listed for this step.
(4) (R)-Mevalonate <=> (R)-5-Phosphomevalonate. ATP + (R)-Mevalonate <=> ADP + (R)-5-Phosphomevalonate (R02245, EC 2.7.1.36). Catalysed by mevalonate kinase: mvk (HMPREF0833_11234).
(5) (R)-5-Phosphomevalonate <=> (R)-5-Diphosphomevalonate. ATP + (R)-5-Phosphomevalonate <=> ADP + (R)-5-Diphosphomevalonate (R03245, EC 2.7.4.2). Catalysed by phosphomevalonate kinase: HMPREF0833_11232.
(6) (R)-5-Diphosphomevalonate <=> Isopentenyl diphosphate. ATP + (R)-5-Diphosphomevalonate <=> ADP + Orthophosphate + Isopentenyl diphosphate + CO2 (R01121, EC 4.1.1.33). Catalysed by diphosphomevalonate decarboxylase: mvaD (HMPREF0833_11233).
(7) Isopentenyl diphosphate <=> Dimethylallyl diphosphate (R01123, EC 5.3.3.2). Catalysed by isopentenyl-diphosphate Delta-isomerase: fni (HMPREF0833_11231).

[Reaction sequence 31 (genes listed for only part of it)]
(1) IMP <=> Xanthosine 5'-phosphate. IMP + NAD+ + H2O <=> Xanthosine 5'-phosphate + NADH + H+ (R01130, EC 1.1.1.205). Catalysed by IMP dehydrogenase: guaB (HMPREF0833_11466).
(2) Xanthosine 5'-phosphate <=> GMP. ATP + Xanthosine 5'-phosphate + Ammonia <=> AMP + Diphosphate + GMP (R01230, EC 6.3.5.2). Catalysed by GMP synthase (glutamine-hydrolysing): HMPREF0833_10410, guaA (HMPREF0833_10496). Alternatively: ATP + Xanthosine 5'-phosphate + L-Glutamine + H2O <=> AMP + Diphosphate + GMP + L-Glutamate (R01231, EC 6.3.5.2). Catalysed by GMP synthase (glutamine-hydrolysing): HMPREF0833_10410, guaA.
(3) GMP <=> GDP. ATP + GMP <=> ADP + GDP (R00332, EC 2.7.4.8). Catalysed by guanylate kinase: gmk (HMPREF0833_12010).
(4) GDP <=> GTP. Reaction R00330. No gene is listed for this step.

[Reaction sequence 32 (genes listed for only part of it)]
(1) ADP <=> dADP. dADP + Thioredoxin disulfide + H2O <=> Thioredoxin + ADP (R02017, EC 1.17.4.1). Catalysed by ribonucleoside-diphosphate reductase alpha chain: HMPREF0833_10199; ribonucleoside-diphosphate reductase beta chain: HMPREF0833_10198.
(2) dADP <=> dATP. Reaction R01137. No gene is listed for this step.
(3) New starting compound: GDP <=> dGDP. dGDP + Thioredoxin disulfide + H2O <=> GDP + Thioredoxin (R02019, EC 1.17.4.1). Catalysed by ribonucleoside-diphosphate reductase alpha chain: HMPREF0833_10199; ribonucleoside-diphosphate reductase beta chain: HMPREF0833_10198.
(4) dGDP <=> dGTP. Reaction R01857. No gene is listed for this step.
(5) New starting compound: CDP <=> dCDP. dCDP + Thioredoxin disulfide + H2O <=> Thioredoxin + CDP (R02024, EC 1.17.4.1). Catalysed by ribonucleoside-diphosphate reductase alpha chain: HMPREF0833_10199; ribonucleoside-diphosphate reductase beta chain: HMPREF0833_10198.
(6) dCDP <=> dCTP. Reaction R02326. No gene is listed for this step.
(7) New starting compound: UDP <=> dUDP. dUDP + Thioredoxin disulfide + H2O <=> Thioredoxin + UDP (R02018, EC 1.17.4.1). Catalysed by ribonucleoside-diphosphate reductase alpha chain: HMPREF0833_10199; ribonucleoside-diphosphate reductase beta chain: HMPREF0833_10198.
(8) dUDP <=> dUTP. Reaction R02331. No gene is listed for this step.

[Reaction sequence 33 (genes listed for only part of it)]
(1) UDP <=> dUDP. Reaction R02018 (HMPREF0833_10199, HMPREF0833_10198), as in step 7 of reaction sequence 32.
(2) dUDP <=> dUTP. Reaction R02331. No gene is listed for this step.
(3) dUTP <=> dUMP. dUTP + H2O <=> dUMP + Diphosphate (R02100, EC 3.6.1.23). Catalysed by dUTP diphosphatase: dut (HMPREF0833_11319).
(4) dUMP <=> dTMP. dUMP + 5,10-Methylenetetrahydrofolate <=> Dihydrofolate + dTMP (R02101, EC 2.1.1.45). Catalysed by thymidylate synthase: thyA (HMPREF0833_10582).
(5) dTMP <=> dTDP. ATP + dTMP <=> ADP + dTDP (R02094, EC 2.7.4.9). Catalysed by dTMP kinase: tmk (HMPREF0833_10959).
(6) dTDP <=> dTTP. Reaction R02093. No gene is listed for this step.

[Reaction sequence 34 (genes listed for only part of it)]
(1) AMP <=> IMP. Reaction R00181. No gene is listed for this step.
(2) IMP <=> Inosine. IMP + H2O <=> Inosine + Orthophosphate (R01126, EC 3.1.3.5). Catalysed by 5'-nucleotidase: HMPREF0833_11144.
(3) From the substrate of step 1: AMP <=> Adenosine. AMP + H2O <=> Adenosine + Orthophosphate (R00183, EC 3.1.3.5). Catalysed by 5'-nucleotidase: HMPREF0833_11144.
(4) Adenosine <=> Inosine. Adenosine + H2O <=> Inosine + Ammonia (R01560, EC 3.5.4.4). Catalysed by adenosine deaminase: add (HMPREF0833_10783).
(5) Inosine <=> Hypoxanthine. Inosine + Orthophosphate <=> Hypoxanthine + alpha-D-Ribose 1-phosphate (R01863, EC 2.4.2.1). Catalysed by purine-nucleoside phosphorylase: HMPREF0833_10408; purine-nucleoside phosphorylase: deoD (HMPREF0833_10411).
(6) Hypoxanthine <=> Xanthine. Reaction R01768 or R01769. No gene is listed for this step.
(7) Xanthine <=> Urate. Reaction R02103 or R02107. No gene is listed for this step.

[Reaction sequence 35 (genes listed for only part of it)]
(1) IMP <=> N6-(1,2-Dicarboxyethyl)-AMP. GTP + IMP + L-Aspartate <=> GDP + Orthophosphate + N6-(1,2-Dicarboxyethyl)-AMP (R01135, EC 6.3.4.4). Catalysed by adenylosuccinate synthase: purA (HMPREF0833_11346).
(2) N6-(1,2-Dicarboxyethyl)-AMP <=> AMP. N6-(1,2-Dicarboxyethyl)-AMP <=> Fumarate + AMP (R01083, EC 4.3.2.2). Catalysed by adenylosuccinate lyase: purB.
(3) AMP <=> ADP. ATP + AMP <=> 2 ADP (R00127, EC 2.7.4.3). Catalysed by adenylate kinase: HMPREF0833_11608.
(4) ADP <=> ATP. Reaction R00331. No gene is listed for this step.

[Reaction sequence 36 (genes listed for only part of it)]
(1) UMP <=> UDP. ATP + UMP <=> ADP + UDP (R00158, EC 2.7.4.22). Catalysed by uridylate kinase: pyrH (HMPREF0833_10939).
(2) UDP <=> UTP. Reaction R00156. No gene is listed for this step.
(3) UTP <=> CTP. ATP + UTP + Ammonia <=> ADP + Orthophosphate + CTP (R00571, EC 6.3.4.2). Catalysed by CTP synthase: pyrG (HMPREF0833_11892). Alternatively: ATP + UTP + L-Glutamine + H2O <=> ADP + Orthophosphate + CTP + L-Glutamate (R00573, EC 6.3.4.2). Catalysed by CTP synthase: pyrG.
(4) CTP <=> CDP. Reaction R00570. No gene is listed for this step.

[Reaction sequence 37 (genes listed for only part of it)]
(1) Pyruvate <=> (R)-2-Methylmalate. Reaction R07399. No gene is listed for this step.
(2) (R)-2-Methylmalate <=> 2-Methylmaleate. (R)-2-Methylmalate <=> 2-Methylmaleate + H2O (R03896, EC 4.2.1.35). Catalysed by 3-isopropylmalate/(R)-2-methylmalate dehydratase large subunit: leuC; 3-isopropylmalate/(R)-2-methylmalate dehydratase small subunit: leuD.
(3) 2-Methylmaleate <=> D-erythro-3-Methylmalate. 2-Methylmaleate + H2O <=> D-erythro-3-Methylmalate (R03898, EC 4.2.1.35). Catalysed by 3-isopropylmalate/(R)-2-methylmalate dehydratase large subunit: leuC; 3-isopropylmalate/(R)-2-methylmalate dehydratase small subunit: leuD.
(4) D-erythro-3-Methylmalate <=> 2-Oxobutanoate. 2-Oxobutanoate + CO2 + NADH + H+ <=> D-erythro-3-Methylmalate + NAD+ (R00994, EC 1.1.1.85). Catalysed by 3-isopropylmalate dehydrogenase: leuB.

[Reaction sequence 38 (genes listed for only part of it)]
(1) L-Methionine <=> S-Adenosyl-L-methionine. Orthophosphate + Diphosphate + S-Adenosyl-L-methionine <=> ATP + L-Methionine + H2O (R00177, EC 2.5.1.6). Catalysed by S-adenosylmethionine synthetase: metK (HMPREF0833_10310).
(2) S-Adenosyl-L-methionine <=> S-Adenosyl-L-homocysteine. Reaction R10404. No gene is listed for this step.
(3) S-Adenosyl-L-homocysteine <=> S-Ribosyl-L-homocysteine. S-Adenosyl-L-homocysteine + H2O <=> S-Ribosyl-L-homocysteine + Adenine (R00194, EC 3.2.2.9). Catalysed by adenosylhomocysteine nucleosidase: mtnN (HMPREF0833_10148).
(4) S-Ribosyl-L-homocysteine <=> L-Homocysteine. S-Ribosyl-L-homocysteine <=> (S)-4,5-Dihydroxypentane-2,3-dione + L-Homocysteine (R01291, EC 4.4.1.21). Catalysed by S-ribosylhomocysteine lyase: luxS (HMPREF0833_12008).
(5) L-Homocysteine <=> L-Cystathionine. Reaction R10305. No gene is listed for this step.
(6) L-Cystathionine <=> L-Cysteine. Reaction R01001. No gene is listed for this step.

[Reaction sequence 39 (genes listed for only part of it)]
(1) Ammonia <=> L-Glutamine. ATP + L-Glutamate + Ammonia <=> ADP + Orthophosphate + L-Glutamine (R00253, EC 6.3.1.2). Catalysed by glutamine synthetase: glnA (HMPREF0833_11260).
(2) L-Glutamine <=> Carbamoyl phosphate. Reaction R00575 (HMPREF0833_10608, carA), as in step 1 of reaction sequence 27.
(3) Carbamoyl phosphate <=> L-Citrulline. Carbamoyl phosphate + L-Ornithine <=> Orthophosphate + L-Citrulline (R01398, EC 2.1.3.3). Catalysed by ornithine carbamoyltransferase: argF (HMPREF0833_10182).
(4) L-Citrulline <=> N-(L-Arginino)succinate. Reaction R01954. No gene is listed for this step.
(5) N-(L-Arginino)succinate <=> L-Arginine. Reaction R01086. No gene is listed for this step.
(6) L-Arginine <=> CO2 + Ammonia. Reaction R13308. No gene is listed for this step.

[Reaction sequence 40 (genes listed for only part of it)]
(1) Chorismate <=> Prephenate (R01715, EC 5.4.99.5). Catalysed by chorismate mutase: HMPREF0833_10392.
(2) Prephenate <=> Phenylpyruvate. Prephenate <=> Phenylpyruvate + H2O + CO2 (R01373, EC 4.2.1.51). Catalysed by prephenate dehydratase: HMPREF0833_10334.
(3) Phenylpyruvate <=> L-Phenylalanine. Reaction R00694. No gene is listed for this step.

[Reaction sequence 41 (genes listed for only part of it)]
(1) Phosphoenolpyruvate <=> Oxaloacetate. Orthophosphate + Oxaloacetate <=> H2O + Phosphoenolpyruvate + CO2 (R00345, EC 4.1.1.31). Catalysed by phosphoenolpyruvate carboxylase: ppc (HMPREF0833_10860).
(2) Oxaloacetate <=> (S)-Malate. Reaction R00343. No gene is listed for this step.
(3) (S)-Malate <=> Pyruvate + CO2. Reaction R00216. No gene is listed for this step.
(4) Pyruvate <=> Phosphoenolpyruvate. ATP + Pyruvate + Orthophosphate <=> AMP + Phosphoenolpyruvate + Diphosphate (R00206, EC 2.7.9.1). Catalysed by pyruvate, orthophosphate dikinase: ppdK (HMPREF0833_10705).

[Reaction sequence 42 (genes listed for only part of it)]
(1) GMP <=> Guanosine. GMP + H2O <=> Guanosine + Orthophosphate (R01227, EC 3.1.3.5). Catalysed by 5'-nucleotidase: HMPREF0833_11144.
(2) Guanosine <=> Guanine. Guanosine + Orthophosphate <=> Guanine + alpha-D-Ribose 1-phosphate (R02147, EC 2.4.2.1). Catalysed by purine-nucleoside phosphorylase: HMPREF0833_10408; purine-nucleoside phosphorylase: deoD.
(3) Guanine <=> Xanthine. Reaction R01676. No gene is listed for this step.
(4) Xanthine <=> Urate. Reaction R02103 or R02107. No gene is listed for this step.

[Further reactions]
  3-Oxopropanoate <=> 3-Hydroxypropanoate. 3-Hydroxypropanoate + NADP+ <=> 3-Oxopropanoate + NADPH + H+ (R09289, EC 1.1.1.-). Catalysed by 3-hydroxy acid dehydrogenase / malonic semialdehyde reductase: sdh (HMPREF0833_11069).
  2-Hydroxymuconate <=> gamma-Oxalocrotonate (R03966, EC 5.3.2.6). Catalysed by 4-oxalocrotonate tautomerase: dmpI (HMPREF0833_10487).
  Acetaldehyde <=> Acetyl-CoA. Acetaldehyde + CoA + NAD+ <=> Acetyl-CoA + NADH + H+ (R00228, EC 1.2.1.10). Catalysed by acetaldehyde dehydrogenase / alcohol dehydrogenase: adh (HMPREF0833_11529).
  2-Hydroxy-5-methyl-cis,cis-muconate <=> 2-Oxo-5-methyl-cis-muconate (R05389, EC 5.3.2.6). Catalysed by 4-oxalocrotonate tautomerase: dmpI.
  2-Oxoglutarate <=> L-Glutamate. L-Glutamate + NADP+ + H2O <=> 2-Oxoglutarate + Ammonia + NADPH + H+ (R00248, EC 1.4.1.4). Catalysed by glutamate dehydrogenase (NADP+): gdhA (HMPREF0833_11210).
  5'-Methylthioadenosine <=> 5-Methylthio-D-ribose. 5'-Methylthioadenosine + H2O <=> Adenine + 5-Methylthio-D-ribose (R01401, EC 3.2.2.9). Catalysed by adenosylhomocysteine nucleosidase: mtnN.
  D-Glycerate <=> 2-Phospho-D-glycerate. D-Glycerate + ATP <=> 2-Phospho-D-glycerate + ADP (R08572, EC 2.7.1.165). Catalysed by glycerate 2-kinase: HMPREF0833_10837.
  L-Glutamate <=> L-Glutamyl-tRNA(Glu). tRNA(Glu) + L-Glutamate + ATP <=> L-Glutamyl-tRNA(Glu) + Diphosphate + AMP (R05578, EC 6.1.1.24). Catalysed by nondiscriminating glutamyl-tRNA synthetase: gltX (HMPREF0833_11309).
  Uroporphyrinogen III <=> Coproporphyrinogen III. Uroporphyrinogen III <=> Coproporphyrinogen III + 4 CO2 (R03197, EC 4.1.1.37). Catalysed by uroporphyrinogen decarboxylase: HMPREF0833_11734.
  Protoporphyrin <=> Heme. Protoporphyrin + Fe2+ <=> Heme + 2 H+ (R00310, EC 4.98.1.1). Catalysed by protoporphyrin/coproporphyrin ferrochelatase: hemH (HMPREF0833_11173).
  2-Phosphoglycolate <=> Glycolate. 2-Phosphoglycolate + H2O <=> Glycolate + Orthophosphate (R01334, EC 3.1.3.18). Catalysed by phosphoglycolate phosphatase: HMPREF0833_11345, HMPREF0833_11455.
  Glycine <=> Ammonia. Glycine + Tetrahydrofolate + NAD+ <=> 5,10-Methylenetetrahydrofolate + Ammonia + CO2 + NADH + H+ (R01221, EC 1.4.1.27). Catalysed by dihydrolipoyl dehydrogenase: lpdA (HMPREF0833_10511).
  Uridine <=> alpha-D-Ribose 1-phosphate. Uridine + Orthophosphate <=> Uracil + alpha-D-Ribose 1-phosphate (R01876, EC 2.4.2.2). Catalysed by pyrimidine-nucleoside phosphorylase: HMPREF0833_10658.
  5-Amino-6-(5'-phospho-D-ribitylamino)uracil <=> 5-Amino-6-(1-D-ribitylamino)uracil. 5-Amino-6-(5'-phospho-D-ribitylamino)uracil + H2O <=> 5-Amino-6-(1-D-ribitylamino)uracil + Orthophosphate (R07280, EC 3.1.3.104). Catalysed by 5-amino-6-(5-phospho-D-ribitylamino)uracil phosphatase: HMPREF0833_11961.
  Riboflavin <=> FMN. ATP + Riboflavin <=> ADP + FMN (R00549, EC 2.7.1.26). Catalysed by riboflavin kinase / FMN adenylyltransferase: ribF (HMPREF0833_10262).
  FMN <=> FAD. ATP + FMN <=> Diphosphate + FAD (R00161, EC 2.7.7.2). Catalysed by riboflavin kinase / FMN adenylyltransferase: ribF.
  Adenylyl-[sulfur-carrier protein] <=> Thiocarboxy-[sulfur-carrier protein]. [Enzyme]-S-sulfanylcysteine + Adenylyl-[sulfur-carrier protein] + Reduced acceptor <=> AMP + Thiocarboxy-[sulfur-carrier protein] + [Enzyme]-cysteine + Acceptor (R07461, EC 2.8.1.4). Catalysed by tRNA uracil 4-sulfurtransferase: thiI (HMPREF0833_10706).
  Coproporphyrin III <=> Fe-coproporphyrin III. Fe-coproporphyrin III + 2 H+ <=> Coproporphyrin III + Fe2+ (R11329, EC 4.99.1.9). Catalysed by protoporphyrin/coproporphyrin ferrochelatase: hemH.
  Nicotinate D-ribonucleotide <=> Deamino-NAD+. ATP + Nicotinate D-ribonucleotide <=> Diphosphate + Deamino-NAD+ (R03005, EC 2.7.7.1, 2.7.7.18). Catalysed by nicotinate-nucleotide adenylyltransferase: nadD (HMPREF0833_10024); HTH-type transcriptional regulator, transcriptional repressor of NAD biosynthesis genes: HMPREF0833_11353.
  Deamino-NAD+ <=> NAD+. ATP + Deamino-NAD+ + Ammonia <=> AMP + Diphosphate + NAD+ (R00189, EC 6.3.1.5). Catalysed by NAD+ synthase: nadE (HMPREF0833_11998).
  L-Leucine <=> 4-Methyl-2-oxopentanoate. L-Leucine + 2-Oxoglutarate <=> 4-Methyl-2-oxopentanoate + L-Glutamate (R01090, EC 2.6.1.42). Catalysed by branched-chain amino acid aminotransferase: ilvE.
  Enzyme N6-(dihydrolipoyl)lysine <=> Enzyme N6-(lipoyl)lysine. Enzyme N6-(dihydrolipoyl)lysine + NAD+ <=> Enzyme N6-(lipoyl)lysine + NADH + H+ (R07618, EC 1.8.1.4). Catalysed by dihydrolipoyl dehydrogenase: lpdA.

The pathway described above: Metabolic pathways - Streptococcus parasanguinis ATCC 15912
KEGG pathway scp01100
